Tryptophan metabolism - Candidatus Palibaumannia cicadellinicola BGSS
KEGG pathway bcib00380
Organism: Candidatus Palibaumannia cicadellinicola BGSS (Prokaryotes > Bacteria > other Gammaproteobacteria > Palibaumannia)
Derived from the reference map by orthology, which does not show that the pathway is active here.
Only part of this genome's gene assignments is listed here.
Class: Metabolism > Amino acid metabolism

Reactions
- 2-Oxoadipate => Glutaryl-CoA. 2-Oxoadipate + CoA + NAD+ <=> Glutaryl-CoA + CO2 + NADH + H+ (R01933, EC 1.2.1.-). Catalysed by dihydrolipoyl dehydrogenase: IM45_1117.
